Riboflavin metabolism in Eggerthella lenta DSM 2243
Subsystem of 479437.5 (emmamglass/PATHGENN), a genome-scale metabolic model of Eggerthella lenta DSM 2243. It holds 5 reactions and 5 genes.
The model file names no subsystems; reactions are grouped by the subsystem or pathway that their identifiers have in BiGG, VMH, KEGG or MetaCyc, so a group may be only a fragment of its pathway.
Identifiers like arn:CGK93_10245 are KEGG genes, often of other species, which seem to stand in for this genome's matching genes.

1. GTP 7,8-8,9-dihydrolase (diphosphate-forming), EC 3.5.4.25
   3 H2O + GTP → 2,5-Diamino-6-(5'-phosphoribosylamino)-4-pyrimidineone + PPi + Formate + 3 H+  (cytosol)
   Genes: arn:CGK93_10245

2. 5-amino-6-(5-phosphoribitylamino)uracil phosphatase, EC 3.1.3.-, 3.1.3.104
   5-Amino-6--5-phosphoribitylaminouracil + H2O → 4--1-D-Ribitylamino-5-aminouracil + Phosphate  (cytosol)
   Genes: tbh:Tbon_07140 or eav:EH197_21455

3. ATP:riboflavin 5'-phosphotransferase, EC 2.7.1.26
   ATP + Riboflavin ⇌ ADP + FMN  (cytosol)
   Genes: ele:Elen_1806 or sbr:SY1_23010

4. ATP:FMN adenylyltransferase, EC 2.7.7.2
   ATP + FMN → PPi + FAD  (cytosol)
   Genes: ele:Elen_1806 or sbr:SY1_23010

5. Fmn Hydrolase, EC 3.1.3.-, 3.1.3.102, 3.1.3.2
   H2O + FMN → Phosphate + H+ + Riboflavin  (cytosol)
   Genes: tbh:Tbon_07140 or eav:EH197_21455